# Cardiolipin Biosynthesis CL(18:2(9Z,12Z)/14:0/18:0/20:2(11Z,14Z)) (SMP0294278)

Organism: Mus musculus
Category: Metabolite Pathway / Metabolic

## Description
Cardiolipin (CL) is an important component of the inner mitochondrial membrane where it constitutes about 20% of the total lipid composition. It is essential for the optimal function of numerous enzymes that are involved in mitochondrial energy metabolism (Wikipedia). Cardiolipin biosynthesis occurs mainly in the mitochondria, but there also exists an alternative synthesis route for CDP-diacylglycerol that takes place in the endoplasmic reticulum. This second route may supplement this pathway. All membrane-localized enzymes are coloured dark green in the image. First, dihydroxyacetone phosphate (or glycerone phosphate) from glycolysis is used by the cytosolic enzyme glycerol-3-phosphate dehydrogenase [NAD(+)] to synthesize sn-glycerol 3-phosphate. Second, the mitochondrial outer membrane enzyme glycerol-3-phosphate acyltransferase esterifies an acyl-group to the sn-1 position of sn-glycerol 3-phosphate to form 1-acyl-sn-glycerol 3-phosphate (lysophosphatidic acid or LPA). Third, the enzyme 1-acyl-sn-glycerol-3-phosphate acyltransferase converts LPA into phosphatidic acid (PA or 1,2-diacyl-sn-glycerol 3-phosphate) by esterifying an acyl-group to the sn-2 position of the glycerol backbone. PA is then transferred to the inner mitochondrial membrane to continue cardiolipin synthesis. Fourth, magnesium-dependent phosphatidate cytidylyltransferase catalyzes the conversion of PA into CDP-diacylglycerol. Fifth, CDP-diacylglycerol--glycerol-3-phosphate 3-phosphatidyltransferase synthesizes phosphatidylglycerophosphate (PGP). Sixth, phosphatidylglycerophosphatase and protein-tyrosine phosphatase dephosphorylates PGP to form phosphatidylglycerol (PG). Last, cardiolipin synthase catalyzes the synthesis of cardiolipin by transferring a phosphatidyl group from a second CDP-diacylglycerol to PG. It requires a divalent metal cation cofactor.

## Reactions among these elements
1. Dihydroxyacetone phosphate + NADH => Glycerol 3-phosphate + NAD; catalyst: Glycerol-3-phosphate dehydrogenase [NAD(+)], cytoplasmic (Gpd1)
2. Linoleoyl-CoA + Glycerol 3-phosphate => Coenzyme A + LysoPA(18:2(9Z,12Z)/0:0); catalyst: Glycerol-3-phosphate acyltransferase (Gpam), glycerol-3-phosphate acyltransferase

## Proteins
Glycerol-3-phosphate dehydrogenase [NAD(+)], cytoplasmic (Gpd1, P13707); Glycerol-3-phosphate dehydrogenase [NAD(+)], cytoplasmic (Gpd1, Q5DTS5); 1-Acyl-sn-glycerol-3-phosphate acyltransferase epsilon (Agpat5, Q9D1E8); 1-acyl-sn-glycerol-3-phosphate acyltransferase epsilon (Agpat5, Q8CGN6); Phosphatidate cytidylyltransferase 2 (Cds2, Q99L43); Phosphatidate cytidylyltransferase 2 (Cds2, Q6NSU1); CDP-diacylglycerol--glycerol-3-phosphate 3-phosphatidyltransferase, mitochondrial (Pgs1, Q8BHF7); CDP-diacylglycerol--glycerol-3-phosphate 3-phosphatidyltransferase, mitochondrial (Pgs1, Q8R4R7); Phosphatidylglycerophosphatase and protein-tyrosine phosphatase 1 (Ptpmt1, Q66GT5); Phosphatidylglycerophosphatase and protein-tyrosine phosphatase 1 (Ptpmt1, Q9D622); Glycerol-3-phosphate acyltransferase; Cardiolipin synthase

## Genes in the diagram
Gpam, Crls1

## Metabolites
Coenzyme A; Cytidine monophosphate; Cytidine triphosphate; Dihydroxyacetone phosphate; Glycerol 3-phosphate; Hydrogen Ion; Linoleoyl-CoA; LysoPA(18:2(9Z,12Z)/0:0); NAD; NADH; PA(18:2(9Z,12Z)/14:0); PG(16:0/16:0); Phosphate; Pyrophosphate; Tetradecanoyl-CoA ; Water

## References
PMID 3027100, PMID 3755721, PMID 3015943, PMID 1721057, PMID 16682971, PMID 16141072